# Nucleotide metabolism - Leishmania martiniquensis
KEGG pathway lmat01232
Organism: Leishmania martiniquensis (Eukaryotes > Protists > Euglenozoa > Kinetoplasts)
Derived from the reference map by orthology, which does not show that the pathway is active here.
Class: Pathway map

[Deoxyribonucleotide biosynthesis, ADP/GDP/CDP/UDP => dATP/dGTP/dCTP/dUTP (module M00053, complete in this genome)]
Step 1: ADP => dADP. dADP + Thioredoxin disulfide + H2O <=> Thioredoxin + ADP (R02017, EC 1.17.4.1). Catalysed by ribonucleoside-diphosphate reductase subunit M1: LSCM1_03107 (92513171); ribonucleoside-diphosphate reductase subunit M2: LSCM1_02969 (92513038), LSCM1_03558 (92513607).
Step 2: dADP <=> dATP. ATP + dADP <=> ADP + dATP (R01137, EC 2.7.4.6). Catalysed by nucleoside-diphosphate kinase: LSCM1_01151 (92511288), LSCM1_01948 (92512058), LSCM1_01949 (92512059), LSCM1_01950 (92512060), LSCM1_02323 (92512418).
Step 3: New starting compound: GDP => dGDP. dGDP + Thioredoxin disulfide + H2O <=> GDP + Thioredoxin (R02019, EC 1.17.4.1). Catalysed by ribonucleoside-diphosphate reductase subunit M1: LSCM1_03107; ribonucleoside-diphosphate reductase subunit M2: LSCM1_02969, LSCM1_03558.
Step 4: dGDP <=> dGTP. ATP + dGDP <=> ADP + dGTP (R01857, EC 2.7.4.6). Catalysed by nucleoside-diphosphate kinase: LSCM1_01151, LSCM1_01948, LSCM1_01949, LSCM1_01950, LSCM1_02323.
Step 5: New starting compound: CDP => dCDP. dCDP + Thioredoxin disulfide + H2O <=> Thioredoxin + CDP (R02024, EC 1.17.4.1). Catalysed by ribonucleoside-diphosphate reductase subunit M1: LSCM1_03107; ribonucleoside-diphosphate reductase subunit M2: LSCM1_02969, LSCM1_03558.
Step 6: dCDP <=> dCTP. ATP + dCDP <=> ADP + dCTP (R02326, EC 2.7.4.6). Catalysed by nucleoside-diphosphate kinase: LSCM1_01151, LSCM1_01948, LSCM1_01949, LSCM1_01950, LSCM1_02323.
Step 7: New starting compound: UDP <=> dUDP. dUDP + Thioredoxin disulfide + H2O <=> Thioredoxin + UDP (R02018, EC 1.17.4.1). Catalysed by ribonucleoside-diphosphate reductase subunit M1: LSCM1_03107; ribonucleoside-diphosphate reductase subunit M2: LSCM1_02969, LSCM1_03558.
Step 8: dUDP <=> dUTP. ATP + dUDP <=> ADP + dUTP (R02331, EC 2.7.4.6). Catalysed by nucleoside-diphosphate kinase: LSCM1_01151, LSCM1_01948, LSCM1_01949, LSCM1_01950, LSCM1_02323.

[Pyrimidine deoxyribonucleotide biosynthesis, UDP => dTTP (module M00938, complete in this genome)]
Step 1: UDP <=> dUDP. Reaction R02018 (LSCM1_03107, LSCM1_02969, LSCM1_03558), as in step 7 of module M00053.
Step 2: dUDP <=> dUTP. Reaction R02331 (LSCM1_01151, LSCM1_01948, LSCM1_01949, LSCM1_01950, LSCM1_02323), as in step 8 of module M00053.
Step 3: dUTP => dUMP. dUTP + H2O <=> dUMP + Diphosphate (R02100, EC 3.6.1.23). Catalysed by dUTP diphosphatase: LSCM1_07967 (92517826).
Step 4: dUMP => dTMP. dUMP + 5,10-Methylenetetrahydrofolate <=> Dihydrofolate + dTMP (R02101, EC 2.1.1.45). Catalysed by dihydrofolate reductase / thymidylate synthase: LSCM1_07994 (92517853).
Step 5: dTMP => dTDP. ATP + dTMP <=> ADP + dTDP (R02094, EC 2.7.4.9). Catalysed by dTMP kinase: LSCM1_07006 (92516911).
Step 6: dTDP <=> dTTP. ATP + dTDP <=> ADP + dTTP (R02093, EC 2.7.4.6). Catalysed by nucleoside-diphosphate kinase: LSCM1_01151, LSCM1_01948, LSCM1_01949, LSCM1_01950, LSCM1_02323.

[Guanine ribonucleotide biosynthesis, IMP => GDP,GTP (module M00050, complete in this genome)]
Step 1: IMP => Xanthosine 5'-phosphate. IMP + NAD+ + H2O <=> Xanthosine 5'-phosphate + NADH + H+ (R01130, EC 1.1.1.205). Catalysed by IMP dehydrogenase: LSCM1_06334 (92516277).
Step 2: Xanthosine 5'-phosphate => GMP. ATP + Xanthosine 5'-phosphate + Ammonia <=> AMP + Diphosphate + GMP (R01230, EC 6.3.5.2). Catalysed by GMP synthase (glutamine-hydrolysing): LSCM1_02858 (92512935). Alternatively: ATP + Xanthosine 5'-phosphate + L-Glutamine + H2O <=> AMP + Diphosphate + GMP + L-Glutamate (R01231, EC 6.3.5.2). Catalysed by GMP synthase (glutamine-hydrolysing): LSCM1_02858.
Step 3: GMP <=> GDP. ATP + GMP <=> ADP + GDP (R00332, EC 2.7.4.8). Catalysed by guanylate kinase: LSCM1_00234 (92510398), LSCM1_02599 (92512692).
Step 4: GDP <=> GTP. ATP + GDP <=> ADP + GTP (R00330, EC 2.7.4.6). Catalysed by nucleoside-diphosphate kinase: LSCM1_01151, LSCM1_01948, LSCM1_01949, LSCM1_01950, LSCM1_02323.

[Adenine ribonucleotide biosynthesis, IMP => ADP,ATP (module M00049, complete in this genome)]
Step 1: IMP => N6-(1,2-Dicarboxyethyl)-AMP. GTP + IMP + L-Aspartate <=> GDP + Orthophosphate + N6-(1,2-Dicarboxyethyl)-AMP (R01135, EC 6.3.4.4). Catalysed by adenylosuccinate synthase: LSCM1_05932 (92515878).
Step 2: N6-(1,2-Dicarboxyethyl)-AMP => AMP. N6-(1,2-Dicarboxyethyl)-AMP <=> Fumarate + AMP (R01083, EC 4.3.2.2). Catalysed by adenylosuccinate lyase: LSCM1_07435 (92517317).
Step 3: AMP <=> ADP. ATP + AMP <=> 2 ADP (R00127, EC 2.7.4.3). Catalysed by adenylate kinase: LSCM1_00137 (92510305), LSCM1_02071 (92512177), LSCM1_02072 (92512178), LSCM1_04726 (92514733), LSCM1_05456 (92515431), LSCM1_07487 (92517367); adenylate kinase: LSCM1_03805 (92513850).
Step 4: ADP <=> ATP. ATP + NDP <=> ADP + Nucleoside triphosphate (R00331, EC 2.7.4.6). Catalysed by nucleoside-diphosphate kinase: LSCM1_01151, LSCM1_01948, LSCM1_01949, LSCM1_01950, LSCM1_02323.

[Pyrimidine ribonucleotide biosynthesis, UMP => UDP/UTP,CDP/CTP (module M00052, partly present)]
Step 1: UMP <=> UDP. Reaction R00158. No gene is listed for this step.
Step 2: UDP <=> UTP. ATP + UDP <=> ADP + UTP (R00156, EC 2.7.4.6). Catalysed by nucleoside-diphosphate kinase: LSCM1_01151, LSCM1_01948, LSCM1_01949, LSCM1_01950, LSCM1_02323.
Step 3: UTP => CTP. ATP + UTP + Ammonia <=> ADP + Orthophosphate + CTP (R00571, EC 6.3.4.2). Catalysed by CTP synthase: LSCM1_06402 (92516344). Alternatively: ATP + UTP + L-Glutamine + H2O <=> ADP + Orthophosphate + CTP + L-Glutamate (R00573, EC 6.3.4.2). Catalysed by CTP synthase: LSCM1_06402.
Step 4: CTP <=> CDP. ATP + CDP <=> ADP + CTP (R00570, EC 2.7.4.6). Catalysed by nucleoside-diphosphate kinase: LSCM1_01151, LSCM1_01948, LSCM1_01949, LSCM1_01950, LSCM1_02323.

[Further reactions]
  AMP => IMP. AMP + H2O <=> IMP + Ammonia (R00181, EC 3.5.4.6). Catalysed by AMP deaminase: LSCM1_01241 (92511375), LSCM1_01907 (92512017).
  Adenosine => Inosine. Adenosine + H2O <=> Inosine + Ammonia (R01560, EC 3.5.4.4). Catalysed by adenosine deaminase: LSCM1_00972 (92511110).
  Guanine => Xanthine. Guanine + H2O <=> Xanthine + Ammonia (R01676, EC 3.5.4.3). Catalysed by guanine deaminase: LSCM1_04377 (92514398).
  Adenine <=> AMP. AMP + Diphosphate <=> Adenine + 5-Phospho-alpha-D-ribose 1-diphosphate (R00190, EC 2.4.2.7). Catalysed by adenine phosphoribosyltransferase: LSCM1_04013 (92514050), LSCM1_04014 (92514051), LSCM1_04018 (92514055), LSCM1_04019 (92514056).
  Hypoxanthine => IMP. IMP + Diphosphate <=> Hypoxanthine + 5-Phospho-alpha-D-ribose 1-diphosphate (R01132, EC 2.4.2.8). Catalysed by hypoxanthine phosphoribosyltransferase: LSCM1_04677 (92514686).
  GDP => GMP. GDP + H2O <=> GMP + Orthophosphate (R00328, EC 3.6.1.6). Catalysed by ectonucleoside triphosphate diphosphohydrolase 5/6: LSCM1_06812 (92516729).
  GMP => IMP. IMP + Ammonia + NADP+ <=> GMP + NADPH + H+ (R01134, EC 1.7.1.7). Catalysed by GMP reductase: LSCM1_05558 (92515523).
  dGMP => Deoxyguanosine. dGMP + H2O <=> Deoxyguanosine + Orthophosphate (R01968, EC 3.1.3.89). Catalysed by 5'-deoxynucleotidase: LSCM1_01175 (92511312).
  Guanine => GMP. GMP + Diphosphate <=> Guanine + 5-Phospho-alpha-D-ribose 1-diphosphate (R01229, EC 2.4.2.8). Catalysed by hypoxanthine phosphoribosyltransferase: LSCM1_04677.
  dGMP <=> dGDP. ATP + dGMP <=> ADP + dGDP (R02090, EC 2.7.4.8). Catalysed by guanylate kinase: LSCM1_00234, LSCM1_02599.
  Uracil => UMP. UMP + Diphosphate <=> Uracil + 5-Phospho-alpha-D-ribose 1-diphosphate (R00966, EC 2.4.2.9). Catalysed by uracil phosphoribosyltransferase: LSCM1_02161 (92512260).
  Uridine => UMP. ATP + Uridine <=> ADP + UMP (R00964, EC 2.7.1.48). Catalysed by uridine kinase: LSCM1_01560 (92511678).
  Uridine => UMP. GTP + Uridine <=> GDP + UMP (R00968, EC 2.7.1.48). Catalysed by uridine kinase: LSCM1_01560.
  Uridine => Uracil. Uridine + H2O <=> Uracil + D-Ribose (R01080, EC 3.2.2.3). Catalysed by inosine/uridine nucleosidase: LSCM1_06800 (92516717).
  Cytidine => CMP. ATP + Cytidine <=> ADP + CMP (R00513, EC 2.7.1.48). Catalysed by uridine kinase: LSCM1_01560.
  Cytidine => CMP. GTP + Cytidine <=> GDP + CMP (R00517, EC 2.7.1.48). Catalysed by uridine kinase: LSCM1_01560.
  Cytidine => Uridine. Cytidine + H2O <=> Uridine + Ammonia (R01878, EC 3.5.4.5). Catalysed by cytidine deaminase: LSCM1_05515 (92515481).
  dUMP => dUDP. ATP + dUMP <=> ADP + dUDP (R02098, EC 2.7.4.9). Catalysed by dTMP kinase: LSCM1_07006.
  dUMP => Deoxyuridine. dUMP + H2O <=> Deoxyuridine + Orthophosphate (R02102, EC 3.1.3.89). Catalysed by 5'-deoxynucleotidase: LSCM1_01175.
  Deoxyuridine => dUMP. ATP + Deoxyuridine <=> ADP + dUMP (R02099, EC 2.7.1.21). Catalysed by thymidine kinase: LSCM1_04722 (92514729).
  dCMP => Deoxycytidine. dCMP + H2O <=> Deoxycytidine + Orthophosphate (R01664, EC 3.1.3.89). Catalysed by 5'-deoxynucleotidase: LSCM1_01175.
  Deoxycytidine => Deoxyuridine. Deoxycytidine + H2O <=> Deoxyuridine + Ammonia (R02485, EC 3.5.4.5). Catalysed by cytidine deaminase: LSCM1_05515.
  dTMP => Thymidine. dTMP + H2O <=> Thymidine + Orthophosphate (R01569, EC 3.1.3.89). Catalysed by 5'-deoxynucleotidase: LSCM1_01175.
  Thymidine => dTMP. ATP + Thymidine <=> ADP + dTMP (R01567, EC 2.7.1.21). Catalysed by thymidine kinase: LSCM1_04722.
  Inosine => Hypoxanthine. Inosine + H2O <=> Hypoxanthine + D-Ribose (R01770, EC 3.2.2.1, 3.2.2.2). Catalysed by purine nucleosidase: LSCM1_04568 (92514583); inosine/uridine nucleosidase: LSCM1_06800.
  Adenosine <=> AMP. ATP + Adenosine <=> ADP + AMP (R00185, EC 2.7.1.20). Catalysed by adenosine kinase: LSCM1_02386 (92512481), LSCM1_03711 (92513756), LSCM1_03712 (92513757).
  Adenosine => Adenine. Adenosine + H2O <=> Adenine + D-Ribose (R01245, EC 3.2.2.1). Catalysed by purine nucleosidase: LSCM1_04568.
  Xanthine => Xanthosine 5'-phosphate. Xanthosine 5'-phosphate + Diphosphate <=> Xanthine + 5-Phospho-alpha-D-ribose 1-diphosphate (R02142, EC 2.4.2.8). Catalysed by hypoxanthine phosphoribosyltransferase: LSCM1_04677.
  Xanthosine => Xanthine. Xanthosine + H2O <=> Xanthine + D-Ribose (R02143, EC 3.2.2.1). Catalysed by purine nucleosidase: LSCM1_04568.
  Guanosine => Guanine. Guanosine + H2O <=> Guanine + D-Ribose (R01677, EC 3.2.2.1). Catalysed by purine nucleosidase: LSCM1_04568.
  XTP => Xanthosine 5'-phosphate. XTP + H2O <=> Xanthosine 5'-phosphate + Diphosphate (R02720, EC 3.6.1.66). Catalysed by XTP/dITP diphosphohydrolase: LSCM1_00494 (92510656).
  dIDP <=> dITP. ATP + dIDP <=> ADP + dITP (R03530, EC 2.7.4.6). Catalysed by nucleoside-diphosphate kinase: LSCM1_01151, LSCM1_01948, LSCM1_01949, LSCM1_01950, LSCM1_02323.
  dITP => 2'-Deoxyinosine 5'-phosphate. dITP + H2O <=> 2'-Deoxyinosine 5'-phosphate + Diphosphate (R03531, EC 3.6.1.66). Catalysed by XTP/dITP diphosphohydrolase: LSCM1_00494.
  2'-Deoxyinosine 5'-phosphate => Deoxyinosine. 2'-Deoxyinosine 5'-phosphate + H2O <=> Deoxyinosine + Orthophosphate (R12958, EC 3.1.3.89). Catalysed by 5'-deoxynucleotidase: LSCM1_01175.
  IDP <=> ITP. ATP + IDP <=> ADP + ITP (R00722, EC 2.7.4.6). Catalysed by nucleoside-diphosphate kinase: LSCM1_01151, LSCM1_01948, LSCM1_01949, LSCM1_01950, LSCM1_02323.
  IDP => IMP. IDP + H2O <=> IMP + Orthophosphate (R00961, EC 3.6.1.6). Catalysed by ectonucleoside triphosphate diphosphohydrolase 5/6: LSCM1_06812.
  dAMP <=> dADP. ATP + dAMP <=> ADP + dADP (R01547, EC 2.7.4.3). Catalysed by adenylate kinase: LSCM1_00137, LSCM1_02071, LSCM1_02072, LSCM1_04726, LSCM1_05456, LSCM1_07487; adenylate kinase: LSCM1_03805.
  dAMP => Deoxyadenosine. dAMP + H2O <=> Deoxyadenosine + Orthophosphate (R02088, EC 3.1.3.89). Catalysed by 5'-deoxynucleotidase: LSCM1_01175.
  Deoxyadenosine => Deoxyinosine. Deoxyadenosine + H2O <=> Deoxyinosine + Ammonia (R02556, EC 3.5.4.4). Catalysed by adenosine deaminase: LSCM1_00972.

[Modules complete in this genome]
  Adenine ribonucleotide biosynthesis, IMP => ADP,ATP (M00049)
  Guanine ribonucleotide biosynthesis, IMP => GDP,GTP (M00050)
  Deoxyribonucleotide biosynthesis, ADP/GDP/CDP/UDP => dATP/dGTP/dCTP/dUTP (M00053)
  Pyrimidine deoxyribonucleotide biosynthesis, UDP => dTTP (M00938)
